A KEGG organism pathway
Organism: Mycobacteroides abscessus subsp. massiliense CCUG 48898 = JCM 15300 (Prokaryotes > Bacteria > Actinomycetota > Mycobacteroides)
Genes are placed on KEGG's reference pathway by orthology. The organism may not use every step.

Reaction sequence 1
1. Pyruvate => (S)-2-Acetolactate. (S)-2-Acetolactate + CO2 <=> 2 Pyruvate (R00226, EC 2.2.1.6). Catalysed by acetolactate synthase I/II/III large subunit: MMASJCM_2116, MMASJCM_3322, MMASJCM_3478; acetolactate synthase I/III small subunit: MMASJCM_3321.
2. (S)-2-Acetolactate <=> 3-Hydroxy-3-methyl-2-oxobutanoic acid (R05071, EC 1.1.1.86). Catalysed by ketol-acid reductoisomerase: MMASJCM_3320.
3. 3-Hydroxy-3-methyl-2-oxobutanoic acid => (R)-2,3-Dihydroxy-3-methylbutanoate. (R)-2,3-Dihydroxy-3-methylbutanoate + NADP+ <=> 3-Hydroxy-3-methyl-2-oxobutanoic acid + NADPH + H+ (R04440, EC 1.1.1.86). Catalysed by ketol-acid reductoisomerase: MMASJCM_3320.
  Alternative to steps 2-3: (S)-2-Acetolactate => (R)-2,3-Dihydroxy-3-methylbutanoate. (R)-2,3-Dihydroxy-3-methylbutanoate + NADP+ <=> (S)-2-Acetolactate + NADPH + H+ (R04439, EC 1.1.1.86). Catalysed by ketol-acid reductoisomerase: MMASJCM_3320.
4. (R)-2,3-Dihydroxy-3-methylbutanoate => 3-Methyl-2-oxobutanoic acid. (R)-2,3-Dihydroxy-3-methylbutanoate <=> 3-Methyl-2-oxobutanoic acid + H2O (R04441, EC 4.2.1.9). Catalysed by dihydroxy-acid dehydratase: MMASJCM_4600, MMASJCM_4696.
5. 3-Methyl-2-oxobutanoic acid <=> L-Valine. L-Valine + 2-Oxoglutarate <=> 3-Methyl-2-oxobutanoic acid + L-Glutamate (R01214, EC 2.6.1.42). Catalysed by branched-chain amino acid aminotransferase: MMASJCM_1964.
6. New starting compound: 2-Oxobutanoate => (S)-2-Aceto-2-hydroxybutanoate. Pyruvate + 2-Oxobutanoate <=> (S)-2-Aceto-2-hydroxybutanoate + CO2 (R08648, EC 2.2.1.6). Catalysed by acetolactate synthase I/II/III large subunit: MMASJCM_2116, MMASJCM_3322, MMASJCM_3478; acetolactate synthase I/III small subunit: MMASJCM_3321.
7. (S)-2-Aceto-2-hydroxybutanoate <=> (R)-3-Hydroxy-3-methyl-2-oxopentanoate (R05069, EC 1.1.1.86). Catalysed by ketol-acid reductoisomerase: MMASJCM_3320.
8. (R)-3-Hydroxy-3-methyl-2-oxopentanoate => (R)-2,3-Dihydroxy-3-methylpentanoate. (R)-2,3-Dihydroxy-3-methylpentanoate + NADP+ <=> (R)-3-Hydroxy-3-methyl-2-oxopentanoate + NADPH + H+ (R05068, EC 1.1.1.86). Catalysed by ketol-acid reductoisomerase: MMASJCM_3320.
9. (R)-2,3-Dihydroxy-3-methylpentanoate => (S)-3-Methyl-2-oxopentanoic acid. (R)-2,3-Dihydroxy-3-methylpentanoate <=> (S)-3-Methyl-2-oxopentanoic acid + H2O (R05070, EC 4.2.1.9). Catalysed by dihydroxy-acid dehydratase: MMASJCM_4600, MMASJCM_4696.
10. (S)-3-Methyl-2-oxopentanoic acid <=> L-Isoleucine. L-Isoleucine + 2-Oxoglutarate <=> (S)-3-Methyl-2-oxopentanoic acid + L-Glutamate (R02199, EC 2.6.1.42). Catalysed by branched-chain amino acid aminotransferase: MMASJCM_1964.

Reaction sequence 2
1. L-Aspartate => 4-Phospho-L-aspartate. ATP + L-Aspartate <=> ADP + 4-Phospho-L-aspartate (R00480, EC 2.7.2.4). Catalysed by aspartate kinase: MMASJCM_0334.
2. 4-Phospho-L-aspartate => L-Aspartate 4-semialdehyde. L-Aspartate 4-semialdehyde + Orthophosphate + NADP+ <=> 4-Phospho-L-aspartate + NADPH + H+ (R02291, EC 1.2.1.11). Catalysed by aspartate-semialdehyde dehydrogenase: MMASJCM_0335.
3. L-Aspartate 4-semialdehyde => (2S,4S)-4-Hydroxy-2,3,4,5-tetrahydrodipicolinate. L-Aspartate 4-semialdehyde + Pyruvate <=> (2S,4S)-4-Hydroxy-2,3,4,5-tetrahydrodipicolinate + H2O (R10147, EC 4.3.3.7). Catalysed by 4-hydroxy-tetrahydrodipicolinate synthase: MMASJCM_1072, MMASJCM_3089.
4. (2S,4S)-4-Hydroxy-2,3,4,5-tetrahydrodipicolinate => 2,3,4,5-Tetrahydrodipicolinate. 2,3,4,5-Tetrahydrodipicolinate + NAD+ + H2O <=> (2S,4S)-4-Hydroxy-2,3,4,5-tetrahydrodipicolinate + NADH + H+ (R04198, EC 1.17.1.8). Catalysed by 4-hydroxy-tetrahydrodipicolinate reductase: MMASJCM_0717, MMASJCM_3100. Alternatively: 2,3,4,5-Tetrahydrodipicolinate + NADP+ + H2O <=> (2S,4S)-4-Hydroxy-2,3,4,5-tetrahydrodipicolinate + NADPH + H+ (R04199, EC 1.17.1.8). Catalysed by 4-hydroxy-tetrahydrodipicolinate reductase: MMASJCM_0717, MMASJCM_3100.
5. 2,3,4,5-Tetrahydrodipicolinate => N-Succinyl-2-L-amino-6-oxoheptanedioate. Succinyl-CoA + 2,3,4,5-Tetrahydrodipicolinate + H2O <=> CoA + N-Succinyl-2-L-amino-6-oxoheptanedioate (R04365, EC 2.3.1.117). Catalysed by 2,3,4,5-tetrahydropyridine-2,6-dicarboxylate N-succinyltransferase: MMASJCM_1363.
6. N-Succinyl-2-L-amino-6-oxoheptanedioate => N-Succinyl-LL-2,6-diaminoheptanedioate. N-Succinyl-LL-2,6-diaminoheptanedioate + 2-Oxoglutarate <=> N-Succinyl-2-L-amino-6-oxoheptanedioate + L-Glutamate (R04475, EC 2.6.1.17). Catalysed by acetylornithine/N-succinyldiaminopimelate aminotransferase: MMASJCM_2288; N-succinyldiaminopimelate aminotransferase: MMASJCM_0792.
7. N-Succinyl-LL-2,6-diaminoheptanedioate => LL-2,6-Diaminoheptanedioate. N-Succinyl-LL-2,6-diaminoheptanedioate + H2O <=> Succinate + LL-2,6-Diaminoheptanedioate (R02734, EC 3.5.1.18). Catalysed by succinyl-diaminopimelate desuccinylase: MMASJCM_1364.
8. LL-2,6-Diaminoheptanedioate <=> meso-2,6-Diaminoheptanedioate (R02735, EC 5.1.1.7). Catalysed by diaminopimelate epimerase: MMASJCM_3048.
9. meso-2,6-Diaminoheptanedioate => L-Lysine. meso-2,6-Diaminoheptanedioate <=> L-Lysine + CO2 (R00451, EC 4.1.1.20). Catalysed by diaminopimelate decarboxylase: MMASJCM_1166, MMASJCM_1453, MMASJCM_2989.

Reaction sequence 3
1. 5-Phospho-alpha-D-ribose 1-diphosphate => 1-(5-Phospho-D-ribosyl)-ATP. 1-(5-Phospho-D-ribosyl)-ATP + Diphosphate <=> ATP + 5-Phospho-alpha-D-ribose 1-diphosphate (R01071, EC 2.4.2.17). Catalysed by ATP phosphoribosyltransferase: MMASJCM_2081.
2. 1-(5-Phospho-D-ribosyl)-ATP => Phosphoribosyl-AMP. 1-(5-Phospho-D-ribosyl)-ATP + H2O <=> Phosphoribosyl-AMP + Diphosphate (R04035, EC 3.6.1.31). Catalysed by phosphoribosyl-ATP pyrophosphohydrolase: MMASJCM_2080.
3. Phosphoribosyl-AMP => 5-(5-Phospho-D-ribosylaminoformimino)-1-(5-phosphoribosyl)-imidazole-4-carboxamide. Phosphoribosyl-AMP + H2O <=> 5-(5-Phospho-D-ribosylaminoformimino)-1-(5-phosphoribosyl)-imidazole-4-carboxamide (R04037, EC 3.5.4.19). Catalysed by phosphoribosyl-AMP cyclohydrolase: MMASJCM_2629.
4. 5-(5-Phospho-D-ribosylaminoformimino)-1-(5-phosphoribosyl)-imidazole-4-carboxamide <=> N-(5'-Phospho-D-1'-ribulosylformimino)-5-amino-1-(5''-phospho-D-ribosyl)-4-imidazolecarboxamide (R04640, EC 5.3.1.16). Catalysed by phosphoribosyl isomerase A: MMASJCM_2632.
5. N-(5'-Phospho-D-1'-ribulosylformimino)-5-amino-1-(5''-phospho-D-ribosyl)-4-imidazolecarboxamide => D-erythro-1-(Imidazol-4-yl)glycerol 3-phosphate. N-(5'-Phospho-D-1'-ribulosylformimino)-5-amino-1-(5''-phospho-D-ribosyl)-4-imidazolecarboxamide + L-Glutamine <=> D-erythro-1-(Imidazol-4-yl)glycerol 3-phosphate + 1-(5'-Phosphoribosyl)-5-amino-4-imidazolecarboxamide + L-Glutamate (R04558, EC 4.3.2.10). Catalysed by imidazole glycerol-phosphate synthase subunit HisF: MMASJCM_2630; imidazole glycerol-phosphate synthase subunit HisH: MMASJCM_2633.
6. D-erythro-1-(Imidazol-4-yl)glycerol 3-phosphate => 3-(Imidazol-4-yl)-2-oxopropyl phosphate. D-erythro-1-(Imidazol-4-yl)glycerol 3-phosphate <=> 3-(Imidazol-4-yl)-2-oxopropyl phosphate + H2O (R03457, EC 4.2.1.19). Catalysed by imidazoleglycerol-phosphate dehydratase: MMASJCM_2634.
7. 3-(Imidazol-4-yl)-2-oxopropyl phosphate => L-Histidinol phosphate. L-Histidinol phosphate + 2-Oxoglutarate <=> 3-(Imidazol-4-yl)-2-oxopropyl phosphate + L-Glutamate (R03243, EC 2.6.1.9). Catalysed by histidinol-phosphate aminotransferase: MMASJCM_0220, MMASJCM_1910, MMASJCM_2119, MMASJCM_2635.
8. L-Histidinol phosphate => L-Histidinol. L-Histidinol phosphate + H2O <=> L-Histidinol + Orthophosphate (R03013, EC 3.1.3.15). Catalysed by histidinol-phosphatase: MMASJCM_3507.
9. L-Histidinol => L-Histidinal. L-Histidinol + NAD+ <=> L-Histidinal + NADH + H+ (R03012, EC 1.1.1.23). Catalysed by histidinol dehydrogenase: MMASJCM_2636.
10. L-Histidinal => L-Histidine. L-Histidinal + H2O + NAD+ <=> L-Histidine + NADH + H+ (R01163, EC 1.1.1.23). Catalysed by histidinol dehydrogenase: MMASJCM_2636.

Reaction sequence 4
1. Glycerone phosphate <=> D-Glyceraldehyde 3-phosphate. D-Glyceraldehyde 3-phosphate <=> Glycerone phosphate (R01015, EC 5.3.1.1). Catalysed by triosephosphate isomerase (TIM): MMASJCM_2736.
2. D-Glyceraldehyde 3-phosphate <=> 3-Phospho-D-glyceroyl phosphate. D-Glyceraldehyde 3-phosphate + Orthophosphate + NAD+ <=> 3-Phospho-D-glyceroyl phosphate + NADH + H+ (R01061, EC 1.2.1.12). Catalysed by glyceraldehyde 3-phosphate dehydrogenase (phosphorylating): MMASJCM_2738.
3. 3-Phospho-D-glyceroyl phosphate <=> 3-Phospho-D-glycerate. ATP + 3-Phospho-D-glycerate <=> ADP + 3-Phospho-D-glyceroyl phosphate (R01512, EC 2.7.2.3). Catalysed by phosphoglycerate kinase: MMASJCM_2737.
4. 3-Phospho-D-glycerate <=> 2-Phospho-D-glycerate. 2-Phospho-D-glycerate <=> 3-Phospho-D-glycerate (R01518, EC 5.4.2.11). Catalysed by 2,3-bisphosphoglycerate-dependent phosphoglycerate mutase: MMASJCM_4133.
5. 2-Phospho-D-glycerate <=> Phosphoenolpyruvate. 2-Phospho-D-glycerate <=> Phosphoenolpyruvate + H2O (R00658, EC 4.2.1.11). Catalysed by enolase 1/2/3: MMASJCM_0306, MMASJCM_1175.
6. Phosphoenolpyruvate => Pyruvate. ATP + Pyruvate <=> ADP + Phosphoenolpyruvate (R00200, EC 2.7.1.40). Catalysed by pyruvate kinase: MMASJCM_2615.

Reaction sequence 5
1. L-Aspartate => 4-Phospho-L-aspartate. Reaction R00480 (MMASJCM_0334), as in step 1 of reaction sequence 2.
2. 4-Phospho-L-aspartate => L-Aspartate 4-semialdehyde. Reaction R02291 (MMASJCM_0335), as in step 2 of reaction sequence 2.
3. L-Aspartate 4-semialdehyde => L-Homoserine. L-Homoserine + NAD+ <=> L-Aspartate 4-semialdehyde + NADH + H+ (R01773, EC 1.1.1.3). Catalysed by homoserine dehydrogenase: MMASJCM_1454. Alternatively: L-Homoserine + NADP+ <=> L-Aspartate 4-semialdehyde + NADPH + H+ (R01775, EC 1.1.1.3). Catalysed by homoserine dehydrogenase: MMASJCM_1454.
4. L-Homoserine => O-Phospho-L-homoserine. ATP + L-Homoserine <=> ADP + O-Phospho-L-homoserine (R01771, EC 2.7.1.39). Catalysed by homoserine kinase: MMASJCM_1456.
5. O-Phospho-L-homoserine => L-Threonine. O-Phospho-L-homoserine + H2O <=> L-Threonine + Orthophosphate (R01466, EC 4.2.3.1). Catalysed by threonine synthase: MMASJCM_1455.

Reaction sequence 6
1. L-Glutamate => N-Acetyl-L-glutamate. Acetyl-CoA + L-Glutamate <=> CoA + N-Acetyl-L-glutamate (R00259, EC 2.3.1.1). Catalysed by amino-acid N-acetyltransferase: MMASJCM_3077; glutamate N-acetyltransferase / amino-acid N-acetyltransferase: MMASJCM_2286; N-acetylglutamate synthase: MMASJCM_4274.
2. N-Acetyl-L-glutamate => N-Acetyl-L-glutamate 5-phosphate. ATP + N-Acetyl-L-glutamate <=> ADP + N-Acetyl-L-glutamate 5-phosphate (R02649, EC 2.7.2.8). Catalysed by acetylglutamate kinase: MMASJCM_2287.
3. N-Acetyl-L-glutamate 5-phosphate => N-Acetyl-L-glutamate 5-semialdehyde. N-Acetyl-L-glutamate 5-semialdehyde + Orthophosphate + NADP+ <=> N-Acetyl-L-glutamate 5-phosphate + NADPH + H+ (R03443, EC 1.2.1.38). Catalysed by N-acetyl-gamma-glutamyl-phosphate reductase: MMASJCM_2285.
4. N-Acetyl-L-glutamate 5-semialdehyde => N-Acetylornithine. N-Acetylornithine + 2-Oxoglutarate <=> N-Acetyl-L-glutamate 5-semialdehyde + L-Glutamate (R02283, EC 2.6.1.11). Catalysed by acetylornithine/N-succinyldiaminopimelate aminotransferase: MMASJCM_2288.
5. N-Acetylornithine => L-Ornithine. N-Acetylornithine + L-Glutamate <=> L-Ornithine + N-Acetyl-L-glutamate (R02282, EC 2.3.1.35). Catalysed by glutamate N-acetyltransferase / amino-acid N-acetyltransferase: MMASJCM_2286.

Reaction sequence 7
1. D-Fructose 6-phosphate + D-Glyceraldehyde 3-phosphate <=> D-Erythrose 4-phosphate + D-Xylulose 5-phosphate (R01067, EC 2.2.1.1). Catalysed by transketolase: MMASJCM_2725.
2. D-Erythrose 4-phosphate + D-Fructose 6-phosphate <=> Sedoheptulose 7-phosphate + D-Glyceraldehyde 3-phosphate. Sedoheptulose 7-phosphate + D-Glyceraldehyde 3-phosphate <=> D-Erythrose 4-phosphate + D-Fructose 6-phosphate (R08575, EC 2.2.1.2). Catalysed by transaldolase: MMASJCM_2726.
3. Sedoheptulose 7-phosphate + D-Glyceraldehyde 3-phosphate <=> D-Ribose 5-phosphate + D-Xylulose 5-phosphate (R01641, EC 2.2.1.1). Catalysed by transketolase: MMASJCM_2725.
4. D-Xylulose 5-phosphate <=> D-Ribulose 5-phosphate. D-Ribulose 5-phosphate <=> D-Xylulose 5-phosphate (R01529, EC 5.1.3.1). Catalysed by ribulose-phosphate 3-epimerase: MMASJCM_2768.
5. D-Ribulose 5-phosphate <=> D-Ribose 5-phosphate. D-Ribose 5-phosphate <=> D-Ribulose 5-phosphate (R01056, EC 5.3.1.6). Catalysed by ribose 5-phosphate isomerase B: MMASJCM_1597.

Reaction sequence 8
1. 3-Phospho-D-glycerate <=> 3-Phosphonooxypyruvate. 3-Phospho-D-glycerate + NAD+ <=> 3-Phosphonooxypyruvate + NADH + H+ (R01513, EC 1.1.1.95). Catalysed by D-3-phosphoglycerate dehydrogenase / 2-oxoglutarate reductase: MMASJCM_3311.
2. 3-Phosphonooxypyruvate <=> O-Phospho-L-serine. O-Phospho-L-serine + 2-Oxoglutarate <=> 3-Phosphonooxypyruvate + L-Glutamate (R04173, EC 2.6.1.52). Catalysed by phosphoserine aminotransferase: MMASJCM_0845.
3. O-Phospho-L-serine => L-Serine. O-Phospho-L-serine + H2O <=> L-Serine + Orthophosphate (R00582, EC 3.1.3.3). Catalysed by phosphoserine phosphatase: MMASJCM_3388.

Reaction sequence 9
1. Oxaloacetate + Acetyl-CoA => Citrate. Citrate + CoA <=> Acetyl-CoA + H2O + Oxaloacetate (R00351, EC 2.3.3.1, 2.3.3.5). Catalysed by citrate synthase: MMASJCM_0849, MMASJCM_0861; 2-methylcitrate synthase: MMASJCM_4675.
2. Citrate => Isocitrate. Citrate <=> cis-Aconitate + H2O (R01325, EC 4.2.1.3). Catalysed by aconitate hydratase A / 2-methylisocitrate dehydratase: MMASJCM_2694. Then: Isocitrate <=> cis-Aconitate + H2O (R01900, EC 4.2.1.3). Catalysed by aconitate hydratase A / 2-methylisocitrate dehydratase: MMASJCM_2694. Alternatively: Citrate <=> Isocitrate (R01324, EC 4.2.1.3). Catalysed by aconitate hydratase A / 2-methylisocitrate dehydratase: MMASJCM_2694.
3. Isocitrate => 2-Oxoglutarate. Isocitrate + NADP+ <=> Oxalosuccinate + NADPH + H+ (R01899, EC 1.1.1.42). Catalysed by isocitrate dehydrogenase: MMASJCM_3687. Then: Oxalosuccinate <=> 2-Oxoglutarate + CO2 (R00268, EC 1.1.1.42). Catalysed by isocitrate dehydrogenase: MMASJCM_3687. Alternatively: Isocitrate + NADP+ <=> 2-Oxoglutarate + CO2 + NADPH + H+ (R00267, EC 1.1.1.42). Catalysed by isocitrate dehydrogenase: MMASJCM_3687.

Reaction sequence 10
1. L-Glutamate => L-Glutamyl 5-phosphate. ATP + L-Glutamate <=> ADP + L-Glutamyl 5-phosphate (R00239, EC 2.7.2.11). Catalysed by glutamate 5-kinase: MMASJCM_1635.
2. L-Glutamyl 5-phosphate => L-Glutamate 5-semialdehyde. L-Glutamate 5-semialdehyde + Orthophosphate + NADP+ <=> L-Glutamyl 5-phosphate + NADPH + H+ (R03313, EC 1.2.1.41). Catalysed by glutamate-5-semialdehyde dehydrogenase: MMASJCM_1640.
3. L-Glutamate 5-semialdehyde => (S)-1-Pyrroline-5-carboxylate. L-Glutamate 5-semialdehyde <=> (S)-1-Pyrroline-5-carboxylate + H2O (R03314). Non-enzymatic.
4. (S)-1-Pyrroline-5-carboxylate => L-Proline. L-Proline + NADP+ <=> (S)-1-Pyrroline-5-carboxylate + NADPH + H+ (R01251, EC 1.5.1.2). Catalysed by pyrroline-5-carboxylate reductase: MMASJCM_4088.

Reaction sequence 11
1. Carbamoyl phosphate + L-Ornithine => L-Citrulline. Carbamoyl phosphate + L-Ornithine <=> Orthophosphate + L-Citrulline (R01398, EC 2.1.3.3). Catalysed by ornithine carbamoyltransferase: MMASJCM_2289.
2. L-Citrulline + L-Aspartate => N-(L-Arginino)succinate. ATP + L-Citrulline + L-Aspartate <=> AMP + Diphosphate + N-(L-Arginino)succinate (R01954, EC 6.3.4.5). Catalysed by argininosuccinate synthase: MMASJCM_2291.
3. N-(L-Arginino)succinate => L-Arginine + Fumarate. N-(L-Arginino)succinate <=> Fumarate + L-Arginine (R01086, EC 4.3.2.1). Catalysed by argininosuccinate lyase: MMASJCM_2292.

Reaction sequence 12
1. L-Serine + L-Homocysteine => L-Cystathionine. L-Serine + L-Homocysteine <=> L-Cystathionine + H2O (R01290, EC 4.2.1.22). Catalysed by cystathionine beta-synthase: MMASJCM_1221.
2. L-Cystathionine => L-Cysteine. L-Cystathionine + H2O <=> L-Cysteine + Ammonia + 2-Oxobutanoate (R01001, EC 4.4.1.1). Catalysed by cystathionine gamma-lyase: MMASJCM_3294.

Reaction sequence 13 (genes listed for only part of it)
1. L-Aspartate => 4-Phospho-L-aspartate. Reaction R00480 (MMASJCM_0334), as in step 1 of reaction sequence 2.
2. 4-Phospho-L-aspartate => L-Aspartate 4-semialdehyde. Reaction R02291 (MMASJCM_0335), as in step 2 of reaction sequence 2.
3. L-Aspartate 4-semialdehyde => L-Homoserine. Reaction R01773 (MMASJCM_1454), as in step 3 of reaction sequence 5. Alternatively: Reaction R01775 (MMASJCM_1454), as in step 3 of reaction sequence 5.
4. L-Homoserine => O-Succinyl-L-homoserine. Succinyl-CoA + L-Homoserine <=> CoA + O-Succinyl-L-homoserine (R01777, EC 2.3.1.46). Catalysed by homoserine O-acetyltransferase/O-succinyltransferase: MMASJCM_3689.
5. O-Succinyl-L-homoserine => L-Cystathionine. O-Succinyl-L-homoserine + L-Cysteine <=> L-Cystathionine + Succinate (R03260, EC 2.5.1.48). Catalysed by cystathionine gamma-synthase: MMASJCM_1223.
6. From the product of step 3: L-Homoserine => O-Phospho-L-homoserine. Reaction R01771 (MMASJCM_1456), as in step 4 of reaction sequence 5.
7. O-Phospho-L-homoserine => L-Cystathionine. Reaction R13363. No gene is listed for this step.
8. L-Cystathionine => L-Homocysteine. Reaction R01286. No gene is listed for this step.
9. L-Homocysteine => L-Methionine. 5-Methyltetrahydrofolate + L-Homocysteine <=> Tetrahydrofolate + L-Methionine (R00946, EC 2.1.1.13). Catalysed by 5-methyltetrahydrofolate--homocysteine methyltransferase: MMASJCM_2078. Alternatively: 5-Methyltetrahydropteroyltri-L-glutamate + L-Homocysteine <=> Tetrahydropteroyltri-L-glutamate + L-Methionine (R04405, EC 2.1.1.14). Catalysed by 5-methyltetrahydropteroyltriglutamate--homocysteine methyltransferase: MMASJCM_4679.

Reaction sequence 14 (genes listed for only part of it)
1. Phosphoenolpyruvate + D-Erythrose 4-phosphate => 2-Dehydro-3-deoxy-D-arabino-heptonate 7-phosphate. Phosphoenolpyruvate + D-Erythrose 4-phosphate + H2O <=> 2-Dehydro-3-deoxy-D-arabino-heptonate 7-phosphate + Orthophosphate (R01826, EC 2.5.1.54). Catalysed by 3-deoxy-7-phosphoheptulonate synthase: MMASJCM_0292, MMASJCM_2001.
2. 2-Dehydro-3-deoxy-D-arabino-heptonate 7-phosphate => 3-Dehydroquinate. 2-Dehydro-3-deoxy-D-arabino-heptonate 7-phosphate <=> 3-Dehydroquinate + Orthophosphate (R03083, EC 4.2.3.4). Catalysed by 3-dehydroquinate synthase: MMASJCM_2800.
3. 3-Dehydroquinate => 3-Dehydroshikimate. 3-Dehydroquinate <=> 3-Dehydroshikimate + H2O (R03084, EC 4.2.1.10). Catalysed by 3-dehydroquinate dehydratase II: MMASJCM_2799.
4. 3-Dehydroshikimate => Shikimate. Reaction R02413. No gene is listed for this step.
5. Shikimate => Shikimate 3-phosphate. ATP + Shikimate <=> ADP + Shikimate 3-phosphate (R02412, EC 2.7.1.71). Catalysed by shikimate kinase: MMASJCM_2801.
6. Shikimate 3-phosphate => 5-O-(1-Carboxyvinyl)-3-phosphoshikimate. Phosphoenolpyruvate + Shikimate 3-phosphate <=> Orthophosphate + 5-O-(1-Carboxyvinyl)-3-phosphoshikimate (R03460, EC 2.5.1.19). Catalysed by 3-phosphoshikimate 1-carboxyvinyltransferase: MMASJCM_3568.
7. 5-O-(1-Carboxyvinyl)-3-phosphoshikimate => Chorismate. 5-O-(1-Carboxyvinyl)-3-phosphoshikimate <=> Chorismate + Orthophosphate (R01714, EC 4.2.3.5). Catalysed by chorismate synthase: MMASJCM_2802.

Reaction sequence 15
1. Chorismate => Anthranilate. Chorismate + Ammonia <=> Anthranilate + Pyruvate + H2O (R00985, EC 4.1.3.27). Catalysed by anthranilate synthase component I: MMASJCM_2623. Alternatively: Chorismate + L-Glutamine <=> Anthranilate + Pyruvate + L-Glutamate (R00986, EC 4.1.3.27). Catalysed by anthranilate synthase component I: MMASJCM_2623.
2. Anthranilate => N-(5-Phospho-D-ribosyl)anthranilate. N-(5-Phospho-D-ribosyl)anthranilate + Diphosphate <=> Anthranilate + 5-Phospho-alpha-D-ribose 1-diphosphate (R01073, EC 2.4.2.18). Catalysed by anthranilate phosphoribosyltransferase: MMASJCM_1984.
3. N-(5-Phospho-D-ribosyl)anthranilate <=> 1-(2-Carboxyphenylamino)-1-deoxy-D-ribulose 5-phosphate (R03509, EC 5.3.1.24). Catalysed by phosphoribosyl isomerase A: MMASJCM_2632.
4. 1-(2-Carboxyphenylamino)-1-deoxy-D-ribulose 5-phosphate => Indoleglycerol phosphate. 1-(2-Carboxyphenylamino)-1-deoxy-D-ribulose 5-phosphate <=> Indoleglycerol phosphate + CO2 + H2O (R03508, EC 4.1.1.48). Catalysed by indole-3-glycerol phosphate synthase: MMASJCM_2621.
5. Indoleglycerol phosphate => L-Tryptophan. L-Serine + Indoleglycerol phosphate <=> L-Tryptophan + D-Glyceraldehyde 3-phosphate + H2O (R02722, EC 4.2.1.20). Catalysed by tryptophan synthase alpha chain: MMASJCM_2619; tryptophan synthase beta chain: MMASJCM_2620.

Reaction sequence 16
1. Chorismate <=> Prephenate (R01715, EC 5.4.99.5). Catalysed by chorismate mutase: MMASJCM_1077.
2. Prephenate => Phenylpyruvate. Prephenate <=> Phenylpyruvate + H2O + CO2 (R01373, EC 4.2.1.51). Catalysed by prephenate dehydratase: MMASJCM_0137.
3. Phenylpyruvate => L-Phenylalanine. L-Phenylalanine + 2-Oxoglutarate <=> Phenylpyruvate + L-Glutamate (R00694, EC 2.6.1.9). Catalysed by histidinol-phosphate aminotransferase: MMASJCM_0220, MMASJCM_1910, MMASJCM_2119, MMASJCM_2635.

Reaction sequence 17
1. Chorismate => Prephenate. Reaction R01715 (MMASJCM_1077), as in step 1 of reaction sequence 16.
2. Prephenate => 3-(4-Hydroxyphenyl)pyruvate. Prephenate + NAD+ <=> 3-(4-Hydroxyphenyl)pyruvate + CO2 + NADH + H+ (R01728, EC 1.3.1.12). Catalysed by prephenate dehydrogenase: MMASJCM_0264.
3. 3-(4-Hydroxyphenyl)pyruvate => L-Tyrosine. L-Tyrosine + 2-Oxoglutarate <=> 3-(4-Hydroxyphenyl)pyruvate + L-Glutamate (R00734, EC 2.6.1.9). Catalysed by histidinol-phosphate aminotransferase: MMASJCM_0220, MMASJCM_1910, MMASJCM_2119, MMASJCM_2635.

Reaction sequence 18 (genes listed for only part of it)
1. Pyruvate => (R)-2-Methylmalate. Reaction R07399. No gene is listed for this step.
2. (R)-2-Methylmalate => 2-Methylmaleate. (R)-2-Methylmalate <=> 2-Methylmaleate + H2O (R03896, EC 4.2.1.35). Catalysed by 3-isopropylmalate/(R)-2-methylmalate dehydratase large subunit: MMASJCM_3301; 3-isopropylmalate/(R)-2-methylmalate dehydratase small subunit: MMASJCM_3300.
3. 2-Methylmaleate => D-erythro-3-Methylmalate. 2-Methylmaleate + H2O <=> D-erythro-3-Methylmalate (R03898, EC 4.2.1.35). Catalysed by 3-isopropylmalate/(R)-2-methylmalate dehydratase large subunit: MMASJCM_3301; 3-isopropylmalate/(R)-2-methylmalate dehydratase small subunit: MMASJCM_3300.
4. D-erythro-3-Methylmalate => 2-Oxobutanoate. 2-Oxobutanoate + CO2 + NADH + H+ <=> D-erythro-3-Methylmalate + NAD+ (R00994, EC 1.1.1.85). Catalysed by 3-isopropylmalate dehydrogenase: MMASJCM_3310.

Reaction sequence 19 (genes listed for only part of it)
1. D-Ribulose 5-phosphate + Formaldehyde <=> D-arabino-Hex-3-ulose 6-phosphate. Reaction R05338. No gene is listed for this step.
2. D-arabino-Hex-3-ulose 6-phosphate <=> D-Fructose 6-phosphate. Reaction R05339. No gene is listed for this step.
3. D-Fructose 6-phosphate <=> D-Fructose 1,6-bisphosphate. ATP + D-Fructose 6-phosphate <=> ADP + D-Fructose 1,6-bisphosphate (R00756, EC 2.7.1.11). Catalysed by ATP-dependent phosphofructokinase / diphosphate-dependent phosphofructokinase: MMASJCM_3334.
4. D-Fructose 1,6-bisphosphate <=> D-Glyceraldehyde 3-phosphate. D-Fructose 1,6-bisphosphate <=> Glycerone phosphate + D-Glyceraldehyde 3-phosphate (R01068, EC 4.1.2.13). Catalysed by fructose-bisphosphate aldolase, class II: MMASJCM_4353.

Further reactions
  L-Threonine => 2-Oxobutanoate. L-Threonine <=> 2-Oxobutanoate + Ammonia (R00996, EC 4.3.1.19). Catalysed by threonine dehydratase: MMASJCM_1226, MMASJCM_2657.
  L-Methionine => S-Adenosyl-L-methionine. Orthophosphate + Diphosphate + S-Adenosyl-L-methionine <=> ATP + L-Methionine + H2O (R00177, EC 2.5.1.6). Catalysed by S-adenosylmethionine synthetase: MMASJCM_2779.
  L-Arogenate => L-Phenylalanine. L-Arogenate <=> L-Phenylalanine + H2O + CO2 (R00691, EC 4.2.1.51). Catalysed by prephenate dehydratase: MMASJCM_0137.
  D-Ribose 5-phosphate => 5-Phospho-alpha-D-ribose 1-diphosphate. ATP + D-Ribose 5-phosphate <=> AMP + 5-Phospho-alpha-D-ribose 1-diphosphate (R01049, EC 2.7.6.1). Catalysed by ribose-phosphate pyrophosphokinase: MMASJCM_0955, MMASJCM_1157.
  L-Aspartate 4-semialdehyde => L-2,4-Diaminobutanoate. L-Glutamate + L-Aspartate 4-semialdehyde <=> 2-Oxoglutarate + L-2,4-Diaminobutanoate (R06977, EC 2.6.1.76). Catalysed by diaminobutyrate-2-oxoglutarate transaminase: MMASJCM_1708, MMASJCM_2214.
  Pyruvate => Oxaloacetate. ATP + Pyruvate + HCO3- <=> ADP + Orthophosphate + Oxaloacetate (R00344, EC 6.4.1.1). Catalysed by pyruvate carboxylase: MMASJCM_3274.
  3-Methyl-2-oxobutanoic acid => alpha-Isopropylmalate. alpha-Isopropylmalate + CoA <=> Acetyl-CoA + 3-Methyl-2-oxobutanoic acid + H2O (R01213, EC 2.3.3.13). Catalysed by 2-isopropylmalate synthase: MMASJCM_0329.
  alpha-Isopropylmalate => (2R,3S)-3-Isopropylmalate. (2R,3S)-3-Isopropylmalate <=> alpha-Isopropylmalate (R10170, EC 4.2.1.33). Catalysed by 3-isopropylmalate/(R)-2-methylmalate dehydratase large subunit: MMASJCM_3301; 3-isopropylmalate/(R)-2-methylmalate dehydratase small subunit: MMASJCM_3300.
  (2R,3S)-3-Isopropylmalate => 4-Methyl-2-oxopentanoate. (2R,3S)-3-Isopropylmalate + NAD+ <=> 4-Methyl-2-oxopentanoate + CO2 + NADH + H+ (R10052, EC 1.1.1.85). Catalysed by 3-isopropylmalate dehydrogenase: MMASJCM_3310.
  L-Aspartate => L-Asparagine. ATP + L-Aspartate + L-Glutamine + H2O <=> AMP + Diphosphate + L-Asparagine + L-Glutamate (R00578, EC 6.3.5.4). Catalysed by asparagine synthase (glutamine-hydrolysing): MMASJCM_1974.
  L-Glutamate => L-Glutamine. ATP + L-Glutamate + Ammonia <=> ADP + Orthophosphate + L-Glutamine (R00253, EC 6.3.1.2). Catalysed by glutamine synthetase: MMASJCM_1930, MMASJCM_1947.
  L-Glutamine => L-Glutamate. 2 L-Glutamate + NADP+ <=> L-Glutamine + 2-Oxoglutarate + NADPH + H+ (R00114, EC 1.4.1.13). Catalysed by glutamate synthase (NADPH) large chain: MMASJCM_0094, MMASJCM_2433; glutamate synthase (NADPH) small chain: MMASJCM_0095.
  Glycine <=> L-Serine. 5,10-Methylenetetrahydrofolate + Glycine + H2O <=> Tetrahydrofolate + L-Serine (R00945, EC 2.1.2.1). Catalysed by glycine hydroxymethyltransferase: MMASJCM_1263.
  L-Serine => Pyruvate. L-Serine <=> Pyruvate + Ammonia (R00220, EC 4.3.1.19). Catalysed by threonine dehydratase: MMASJCM_1226, MMASJCM_2657.
  2-Oxoglutarate <=> L-Glutamate. L-Alanine + 2-Oxoglutarate <=> Pyruvate + L-Glutamate (R00258, EC 2.6.1.2). Catalysed by alanine-synthesizing transaminase: MMASJCM_4398.
  (S)-1-Pyrroline-5-carboxylate => L-Proline. L-Proline + NAD+ <=> (S)-1-Pyrroline-5-carboxylate + NADH + H+ (R01248, EC 1.5.1.2). Catalysed by pyrroline-5-carboxylate reductase: MMASJCM_4088.
  L-Histidinol => L-Histidine. L-Histidinol + 2 NAD+ + H2O <=> L-Histidine + 2 NADH + 2 H+ (R01158, EC 1.1.1.23). Catalysed by histidinol dehydrogenase: MMASJCM_2636.
  L-Leucine <=> 4-Methyl-2-oxopentanoate. L-Leucine + 2-Oxoglutarate <=> 4-Methyl-2-oxopentanoate + L-Glutamate (R01090, EC 2.6.1.42). Catalysed by branched-chain amino acid aminotransferase: MMASJCM_1964.

Name of this pathway: Biosynthesis of amino acids - Mycobacteroides abscessus subsp. massiliense CCUG 48898 = JCM 15300
KEGG pathway mabl01230
Class: Pathway map

This map presents a modular architecture of the biosynthesis pathways of twenty amino acids, which may be viewed as consisting of the core part and its extensions. The core part is the KEGG module for conversion of three-carbon compounds from glyceraldehyde-3P to pyruvate, together with the pathways around serine and glycine. This KEGG module is the most conserved one in the KEGG MODULE database and is found in almost all the completely sequenced genomes. The extensions are the pathways containing the reaction modules RM001, RM033, RM032, and RM002 for biosynthesis of branched-chain amino acids (left) and basic amino acids (bottom), and the pathways for biosynthesis of histidine and aromatic amino acids (top right). It is interesting to note that the so-called essential amino acids that cannot be synthesized in human and other organisms generally appear in these extensions. Furthermore, the bottom extension of basic amino acids appears to be most divergent containing multiple pathways for lysine biosynthesis and multiple gene sets for arginine biosynthesis.

Modules complete in this genome
  Valine/isoleucine biosynthesis, pyruvate => valine / 2-oxobutanoate => isoleucine (M00019)
  Serine biosynthesis, glycerate-3P => serine (M00020)
  Histidine biosynthesis, PRPP => histidine (M00026)
  Ornithine biosynthesis, glutamate => ornithine (M00028)
  Ectoine biosynthesis, aspartate => ectoine (M00033)
  Cysteine biosynthesis, homocysteine + serine => cysteine (M00338)
  Citrate cycle, first carbon oxidation, oxaloacetate => 2-oxoglutarate (M00010)
  Glycolysis, core module involving three-carbon compounds (M00002)
  PRPP biosynthesis, ribose-5P => PRPP (M00005)
  Pentose phosphate pathway, non-oxidative phase, fructose-6P => ribose-5P (M00007)
  Proline biosynthesis, glutamate => proline (M00015)
  Lysine biosynthesis, succinyl-DAP pathway, aspartate => lysine (M00016)
  Threonine biosynthesis, aspartate => homoserine => threonine (M00018)
  Isoleucine biosynthesis, threonine => 2-oxobutanoate => isoleucine (M00570)
  Leucine biosynthesis, 2-oxoisovalerate => 2-oxoisocaproate (M00432)
  Arginine biosynthesis, ornithine => arginine (M00844)
